One subsystem of blankName (saracardoso/Metabolic_Models), a genome-scale metabolic model of Homo sapiens: 38 reactions and 9 genes.

- hexacosenoyl-CoA + O2 -> H2O2 + trans,cis-2,17-hexacosadienoyl-CoA in the peroxisome. MAR03326 (EC 1.3.3.6), encoded by ACOX3 or ACOX1.
- H2O + trans,cis-2,17-hexacosadienoyl-CoA -> 3(S)-hydroxy-hexacosenoyl-CoA in the peroxisome. MAR03327 (EC 4.2.1.17), encoded by HADHA and EHHADH and ECI1 and ECI2.
- 3(S)-hydroxy-hexacosenoyl-CoA + NAD+ -> 3-oxo-hexacosenoyl-CoA + H+ + NADH in the peroxisome. MAR03328 (EC 1.1.1.35, 1.1.1.211), encoded by ACAA1 and EHHADH and HSD17B4.
- 3-oxo-hexacosenoyl-CoA + CoA -> (15Z)-tetracosenoyl-CoA + acetyl-CoA in the peroxisome. MAR03329 (EC 2.3.1.16), encoded by ACAA1 and MYO5B.
- (15Z)-tetracosenoyl-CoA + O2 -> H2O2 + trans,cis-2,15-tetracosadienoyl-CoA in the peroxisome. MAR03330 (EC 1.3.3.6), encoded by ACOX3 or ACOX1.
- H2O + trans,cis-2,15-tetracosadienoyl-CoA -> 3(S)-hydroxy-cis-15-tetracosaenoyl-CoA in the peroxisome. MAR03331 (EC 4.2.1.17), encoded by HADHA and EHHADH and ECI1 and ECI2.
- 3(S)-hydroxy-cis-15-tetracosaenoyl-CoA + NAD+ -> 3-oxo-cis-15-tetracosaenoyl-CoA + H+ + NADH in the peroxisome. MAR03332 (EC 1.1.1.35, 1.1.1.211), encoded by ACAA1 and EHHADH and HSD17B4.
- 3-oxo-cis-15-tetracosaenoyl-CoA + CoA -> (13Z)-docosenoyl-CoA + acetyl-CoA in the peroxisome. MAR03333 (EC 2.3.1.16), encoded by ACAA1 and MYO5B.
- (13Z)-docosenoyl-CoA + O2 -> H2O2 + trans,cis-2,13-docosadienoyl-CoA in the peroxisome. MAR03334 (EC 1.3.3.6), encoded by ACOX3 or ACOX1.
- H2O + trans,cis-2,13-docosadienoyl-CoA -> 3(S)-hydroxy-13-cis-docosenoyl-CoA in the peroxisome. MAR03335 (EC 4.2.1.17), encoded by HADHA and EHHADH and ECI1 and ECI2.
- 3(S)-hydroxy-13-cis-docosenoyl-CoA + NAD+ -> 3-oxo-13cis-docosenoyl-CoA + H+ + NADH in the peroxisome. MAR03336 (EC 1.1.1.35, 1.1.1.211), encoded by ACAA1 and EHHADH and HSD17B4.
- 3-oxo-13cis-docosenoyl-CoA + CoA -> (11Z)-eicosenoyl-CoA + acetyl-CoA in the peroxisome. MAR03337 (EC 2.3.1.16), encoded by ACAA1 and MYO5B.
- (11Z)-eicosenoyl-CoA + O2 -> H2O2 + trans,cis-2,11-eicosadienoyl-CoA in the peroxisome. MAR03338 (EC 1.3.3.6), encoded by ACOX3 or ACOX1.
- H2O + trans,cis-2,11-eicosadienoyl-CoA -> 3(S)-hydroxy-11-cis-eicosenoyl-CoA in the peroxisome. MAR03339 (EC 4.2.1.17), encoded by HADHA and EHHADH and ECI1 and ECI2.
- 3(S)-hydroxy-11-cis-eicosenoyl-CoA + NAD+ -> 3-oxo-11-cis-eicosenoyl-CoA + H+ + NADH in the peroxisome. MAR03340 (EC 1.1.1.35, 1.1.1.211), encoded by ACAA1 and EHHADH and HSD17B4.
- 3-oxo-11-cis-eicosenoyl-CoA + CoA -> acetyl-CoA + oleoyl-CoA in the peroxisome. MAR03341 (EC 2.3.1.16), encoded by ACAA1 and MYO5B.
- O2 + oleoyl-CoA -> H2O2 + trans,cis-octadeca-2,9-dienoyl-CoA in the peroxisome. MAR03342 (EC 1.3.3.6), encoded by ACOX3 or ACOX1.
- H2O + trans,cis-octadeca-2,9-dienoyl-CoA -> (S)-3-hydroxyoleyleoyl-CoA in the peroxisome. MAR03343 (EC 4.2.1.17), encoded by HADHA and EHHADH and ECI1 and ECI2.
- (S)-3-hydroxyoleyleoyl-CoA + NAD+ -> 3-oxooleoyl-CoA + H+ + NADH in the peroxisome. MAR03344 (EC 1.1.1.35, 1.1.1.211), encoded by ACAA1 and EHHADH and HSD17B4.
- 3-oxooleoyl-CoA + CoA -> 7-hexadecenoyl-CoA + acetyl-CoA in the peroxisome. MAR03345 (EC 2.3.1.16), encoded by ACAA1 and MYO5B.
- 7-hexadecenoyl-CoA + O2 -> H2O2 + trans,cis-hexadeca-2,7-dienoyl-CoA in the peroxisome. MAR03346 (EC 1.3.3.6), encoded by ACOX3 or ACOX1. PMID 1047780, 8973539, 11135616.
- H2O + trans,cis-hexadeca-2,7-dienoyl-CoA -> (S)-3-hydroxy-7-hexadecenoyl-CoA in the peroxisome. MAR03347 (EC 4.2.1.17), encoded by HADHA and EHHADH and ECI1 and ECI2. PMID 9920399, 10407780, 9568246, 7923814.
- (S)-3-hydroxy-7-hexadecenoyl-CoA + NAD+ -> 3-oxo-7-hexadecenoyl-CoA + H+ + NADH in the peroxisome. MAR03348 (EC 1.1.1.35, 1.1.1.211), encoded by ACAA1 and EHHADH and HSD17B4. PMID 7923814, 8319713, 11427448, 9920399.
- 3-oxo-7-hexadecenoyl-CoA + CoA -> 5-tetradecenoyl-CoA + acetyl-CoA in the peroxisome. MAR03349 (EC 2.3.1.16), encoded by ACAA1 and MYO5B. PMID 7923814, 9920399, 9568246.
- 5-tetradecenoyl-CoA + O2 -> H2O2 + trans,cis-myristo-2,5-dienoyl-CoA in the peroxisome. MAR03350 (EC 1.3.3.6), encoded by ACOX3 or ACOX1. PMID 1047780, 8973539, 11135616.
- H2O + trans,cis-myristo-2,5-dienoyl-CoA -> cis-(3S)-hydroxytetradec-5-enoyl-CoA in the peroxisome. MAR03351 (EC 4.2.1.17), encoded by HADHA and EHHADH and ECI1 and ECI2. PMID 9568246, 7923814, 9920399, 10407780.
- cis-(3S)-hydroxytetradec-5-enoyl-CoA + NAD+ -> 3-oxomyrist-5-enoyl-CoA + H+ + NADH in the peroxisome. MAR03352 (EC 1.1.1.35, 1.1.1.211), encoded by ACAA1 and EHHADH and HSD17B4. PMID 8319713, 11427448, 9920399, 7923814.
- 3-oxomyrist-5-enoyl-CoA + CoA -> (3Z)-dodecenoyl-CoA + acetyl-CoA in the peroxisome. MAR03353 (EC 2.3.1.16), encoded by ACAA1 and MYO5B. PMID 9920399, 9568246, 7923814.
- (2E)-dodecenoyl-CoA <-> (3Z)-dodecenoyl-CoA in the peroxisome. MAR03355 (EC 5.3.3.8), encoded by HADHA and EHHADH and ECI1 and ECI2. PMID 8486162.
- O2 + palmitoleoyl-CoA -> H2O2 + trans,cis-hexadeca-2,9-dienoyl-CoA in the peroxisome. MAR03364 (EC 1.3.3.6), encoded by ACOX3 or ACOX1. PMID 1047780, 8973539, 11135616.
- H2O + trans,cis-hexadeca-2,9-dienoyl-CoA -> (S)-3-hydroxypalmitoleoyl-CoA in the peroxisome. MAR03365 (EC 4.2.1.17), encoded by HADHA and EHHADH and ECI1 and ECI2. PMID 9920399, 10407780, 9568246, 7923814.
- (S)-3-hydroxypalmitoleoyl-CoA + NAD+ -> 3-oxopalmitoleoyl-CoA + H+ + NADH in the peroxisome. MAR03367 (EC 1.1.1.35, 1.1.1.211), encoded by ACAA1 and EHHADH and HSD17B4. PMID 7923814, 8319713, 11427448, 9920399.
- 3-oxopalmitoleoyl-CoA + CoA -> (7Z)-tetradecenoyl-CoA + acetyl-CoA in the peroxisome. MAR03368 (EC 2.3.1.16), encoded by ACAA1 and MYO5B. PMID 7923814, 9920399, 9568246.
- (7Z)-tetradecenoyl-CoA + O2 -> H2O2 + trans,cis-myristo-2,7-dienoyl-CoA in the peroxisome. MAR03369 (EC 1.3.3.6), encoded by ACOX3 or ACOX1. PMID 1047780, 8973539, 11135616.
- H2O + trans,cis-myristo-2,7-dienoyl-CoA -> cis-(3S)-hydroxytetradec-7-enoyl-CoA in the peroxisome. MAR03370 (EC 4.2.1.17), encoded by HADHA and EHHADH and ECI1 and ECI2. PMID 9568246, 7923814, 9920399, 10407780.
- cis-(3S)-hydroxytetradec-7-enoyl-CoA + NAD+ -> 3-oxomyrist-7-enoyl-CoA + H+ + NADH in the peroxisome. MAR03372 (EC 1.1.1.35, 1.1.1.211), encoded by ACAA1 and EHHADH and HSD17B4. PMID 8319713, 11427448, 9920399, 7923814.
- 3-oxomyrist-7-enoyl-CoA + CoA -> (5Z)-dodecenoyl-CoA + acetyl-CoA in the peroxisome. MAR03373 (EC 2.3.1.16), encoded by ACAA1 and MYO5B. PMID 9920399, 9568246, 7923814.
- (2E)-dodecenoyl-CoA <-> (5Z)-dodecenoyl-CoA in the peroxisome. MAR03375 (EC 5.3.3.8), encoded by HADHA and EHHADH and ECI1 and ECI2.

Subsystem: Beta oxidation of unsaturated fatty acids (n-9) (peroxisomal)